Galactose metabolism in Anaerotruncus colihominis DSM 17241
Subsystem of Anaerotruncus colihominis DSM 17241 (cgj-tang/MAMBO_MCMC_run), a genome-scale metabolic model of Anaerotruncus colihominis DSM 17241. It holds 3 reactions and 3 genes.
The model file names no subsystems; reactions are grouped by the subsystem or pathway that their identifiers have in BiGG, VMH, KEGG or MetaCyc, so a group may be only a fragment of its pathway.

1. galactokinase, EC 2.7.1.6
   ATP + D-Galactose -> ADP + (2R,3R,4S,5R,6R)-3,4,5-trihydroxy-6-(hydroxymethyl)oxan-2-yl phosphate + H+  (cytosol)
   Genes: 0000000.0.peg.57 [g302]

2. galactose-1-phosphate uridylyltransferase, EC 2.7.7.12
   (2R,3R,4S,5R,6R)-3,4,5-trihydroxy-6-(hydroxymethyl)oxan-2-yl phosphate + H+ + UTP <-> Diphosphate + UDP-D-galactose(2-)  (cytosol)
   Genes: 0000000.0.peg.58 [g304]

3. UTP-glucose-1-phosphate uridylyltransferase, EC 2.7.7.9
   D-Glucose 1-phosphate + H+ + UTP <-> Diphosphate + UDPglucose  (cytosol)
   Genes: 0000000.0.peg.2937 [g305]

Genes: 0000000.0.peg.57, 0000000.0.peg.58, 0000000.0.peg.2937